One subsystem of AGORA2 Escherichia coli KTE180, a genome-scale metabolic model of Escherichia coli KTE180, version 2.01: 9 reactions and 9 genes.

reaction | equation | compartment | EC | gene rule | PMID
1-Phosphatidyl-1D-Myo-Inositol-3, 4-Bisphosphate 4-Phosphohydrolase | H2O + 1-phosphatidyl-1D-myo-inositol 3,4-bisphosphate(5-) => 1-phosphatidyl-1D-myo-inositol 3-phosphate(3-) + phosphate | cytosol | 3.1.3.66 | WKY_RS01825 | -
Inositol-1, 4, 5-Trisphosphate 3-Kinase | ATP + 1D-myo-inositol 1,4,5-trisphosphate(6-) => ADP + H+ + 1D-myo-inositol 1,3,4,5-tetrakisphosphate(8-) | cytosol | - | WKY_RS19150 or WP_000570549.1 | -
Myo-Inositol 1-Phosphatase | H2O + 1D-myo-inositol 1-phosphate(2-) => myo-inositol + phosphate | cytosol | 3.1.3.25 | WKY_RS10760 | -
Inositol-3, 4-Bisphosphate 4-Phosphatase | H2O + 1D-myo-Inositol 3,4-bisphosphate => 1D-myo-inositol 3-phosphate(2-) + phosphate | cytosol | 3.1.3.66 | WKY_RS01825 | -
Myo-Inositol 3-Phosphatase | H2O + 1D-myo-inositol 3-phosphate(2-) => myo-inositol + phosphate | cytosol | 3.1.3.25 | WKY_RS10760 | -
Myo-Inositol 4-Phosphatase | H2O + 1D-myo-inositol 4-phosphate(2-) => myo-inositol + phosphate | cytosol | 3.1.3.25 | WKY_RS10760 | -
myo-Inositol-hexakisphosphate 6-phosphohydrolase | H2O + myo-inositol hexakisphosphate(12-) <=> myo-inositol 1,3,4,5,6-pentakisphosphate(10-) + phosphate | cytosol | - | WP_001132964.1 or WKY_RS00840 | -
Phosphatidylinositol-3,4,5-trisphosphate 3-phosphohydrolase | H2O + 1-phosphatidyl-1D-myo-inositol 3,4,5-trisphosphate(7-) <=> phosphatidylinositol 4,5-bisphosphate + phosphate | cytosol | - | WP_001680483.1 | -
ATP:1-phosphatidyl-1D-myo-inositol-4-phosphate 5-phosphotransferase | ATP + 1-phosphatidyl-1D-myo-inositol 4-phosphate(3-) <=> ADP + H+ + phosphatidylinositol 4,5-bisphosphate | cytosol | - | WP_000818618.1 or WP_000193383.1 | -

Subsystem: Inositol phosphate metabolism